One subsystem of iEco1712_pan (laurashub/BMI206IndividualProject), a genome-scale metabolic model of an organism or community that the file does not name: 14 reactions and 15 genes.

1. D-serine dehydrogenase
   Nicotinamide adenine dinucleotide phosphate + D-Serine <=> 2-Aminomalonate semialdehyde + H+ + Nicotinamide adenine dinucleotide phosphate - reduced  (cytosol)
   Genes: ABE1411

2. L-serine dehydrogenase
   Nicotinamide adenine dinucleotide phosphate + L-Serine <=> 2-Aminomalonate semialdehyde + H+ + Nicotinamide adenine dinucleotide phosphate - reduced  (cytosol)
   Genes: ABE1411

3. glycerate kinase, EC 2.7.1.31
   ATP + (R)-Glycerate => D-Glycerate 2-phosphate + ADP + H+  (cytosol)
   Genes: ABE281f

4. N-methyltryptophan oxidase, EC 1.5.3.2
   H2O + N-Methyltryptophan + O2 => Formaldehyde + Hydrogen peroxide + L-Tryptophan  (cytosol)
   Genes: ABEe06

5. phosphoglycerate dehydrogenase, EC 1.1.1.95
   3-Phospho-D-glycerate + Nicotinamide adenine dinucleotide => 3-Phosphohydroxypyruvate + H+ + Nicotinamide adenine dinucleotide - reduced  (cytosol)
   Genes: ABE2559

6. phosphoserine transaminase, EC 2.6.1.52
   3-Phosphohydroxypyruvate + L-Glutamate => 2-Oxoglutarate + O-Phospho-L-serine  (cytosol)
   Genes: ABEc15

7. phosphoserine phosphatase (L-serine), EC 3.1.3.3
   H2O + O-Phospho-L-serine => Phosphate + L-Serine  (cytosol)
   Genes: ABE3839

8. glycine hydroxymethyltransferase, reversible, EC 2.1.2.1
   L-Serine + 5,6,7,8-Tetrahydrofolate <=> Glycine + H2O + 5,10-Methylenetetrahydrofolate  (cytosol)
   Genes: ABE20c5

9. glycine C-acetyltransferase, EC 2.3.1.29
   Acetyl-CoA + Glycine <=> L-2-Amino-3-oxobutanoate + Coenzyme A  (cytosol)
   Genes: ABE2e38

10. L-serine deaminase, EC 4.3.1.17
   L-Serine => Ammonium + Pyruvate  (cytosol)
   Genes: (ABH6de9) or (ABE1797) or (ABE23d4) or (ABE2f65)

11. phospho-L-serine phosphatase (periplasmic)
   H2O + O-Phospho-L-serine => Phosphate + L-Serine  (periplasm)
   Genes: ABE33e3

12. sarcosine oxidase, EC 1.5.3.1
   H2O + O2 + Sarcosine => Formaldehyde + Glycine + Hydrogen peroxide  (cytosol)
   Genes: ABEe06

13. D-serine deaminase
   D-Serine => Ammonium + Pyruvate  (cytosol)
   Genes: ABE1e7c

14. L-threonine dehydrogenase, EC 1.1.1.103
   Nicotinamide adenine dinucleotide + L-Threonine => L-2-Amino-3-oxobutanoate + H+ + Nicotinamide adenine dinucleotide - reduced  (cytosol)
   Genes: ABE2e36

Subsystem: Glycine and Serine Metabolism